Glycine, serine, alanine, and threonine metabolism in Streptococcus mutans GS 5
Subsystem of AGORA2 Streptococcus mutans GS 5, a genome-scale metabolic model of Streptococcus mutans GS 5, version 2.01. It holds 12 reactions and 13 genes.

1. aspartate kinase, irreversible
   L-aspartate + ATP -> 4-Phospho-L-aspartate + ADP  (cytosol)
   Genes: 1198676.3.1606.peg

2. aspartate-semialdehyde dehydrogenase, EC 1.2.1.11
   L-Aspartate 4-semialdehyde + Nicotinamide adenine dinucleotide phosphate + hydrogenphosphate <-> 4-Phospho-L-aspartate + proton + Nicotinamide adenine dinucleotide phosphate - reduced  (cytosol)
   Genes: 1198676.3.897_2.peg

3. choline dehydrogenase, EC 1.1.1.-, 1.1.1.1
   Choline + Nicotinamide adenine dinucleotide -> betaine aldehyde + proton + Nicotinamide adenine dinucleotide - reduced  (cytosol)
   Genes: SMUGS5_RS08445 or SMUGS5_RS00705

4. glycine cleavage complex, EC 2.1.2.10
   S-Aminomethyldihydrolipoylprotein + 5,6,7,8-Tetrahydrofolate -> Dihydrolipolprotein + 5,10-Methylenetetrahydrofolate + Ammonium  (cytosol)
   Genes: WP_002263127.1 or SMUGS5_RS00255

5. Glycine Hydroxymethyltransferase, Reversible, EC 2.1.2.1
   L-serine + 5,6,7,8-Tetrahydrofolate <-> Glycine + Water + 5,10-Methylenetetrahydrofolate  (cytosol)
   Genes: 1198676.3.976.peg

6. homoserine dehydrogenase (NADH), EC 1.1.1.3
   L-homoserine + Nicotinamide adenine dinucleotide <-> L-Aspartate 4-semialdehyde + proton + Nicotinamide adenine dinucleotide - reduced  (cytosol)
   Genes: 1198676.3.875.peg

7. homoserine dehydrogenase (NADPH), EC 1.1.1.3
   L-homoserine + Nicotinamide adenine dinucleotide phosphate <-> L-Aspartate 4-semialdehyde + proton + Nicotinamide adenine dinucleotide phosphate - reduced  (cytosol)
   Genes: 1198676.3.875.peg

8. homoserine kinase, EC 2.7.1.39
   ATP + L-homoserine -> ADP + proton + O-phosphonato-L-homoserine(2-)  (cytosol)
   Genes: 1198676.3.876_6.peg

9. Threonine Synthase, EC 4.2.3.1
   Water + O-phosphonato-L-homoserine(2-) -> hydrogenphosphate + L-threonine  (cytosol)
   Genes: 1198676.3.59.peg

10. L-Threonine Deaminase, EC 4.3.1.19
   L-threonine -> 2-Oxobutanoate + Ammonium  (cytosol)
   Genes: 1198676.3.179_3.peg

11. Phosphoserine Transaminase, EC 2.6.1.52
   3-phosphonatooxypyruvate(3-) + L-glutamate -> 2-Oxoglutarate + O-Phospho-L-serine  (cytosol)
   Genes: 1198676.3.1516_2.peg

12. Phosphoserine Phosphatase (L-Serine), EC 3.1.3.3
   Water + O-Phospho-L-serine -> hydrogenphosphate + L-serine  (cytosol)
   Genes: 1198676.3.1154_4.peg

Genes: 1198676.3.897_2.peg, 1198676.3.1606.peg, SMUGS5_RS08445, SMUGS5_RS00705, WP_002263127.1, SMUGS5_RS00255, 1198676.3.976.peg, 1198676.3.875.peg, 1198676.3.876_6.peg, 1198676.3.1516_2.peg, 1198676.3.1154_4.peg, 1198676.3.179_3.peg, 1198676.3.59.peg